Cardiolipin Biosynthesis CL(10:0/i-14:0/i-21:0/i-21:0) (SMP0604419)

Organism: Rattus norvegicus
Category: Metabolite Pathway / Metabolic
Propagated by homology from SMP0181372

Description:
Cardiolipin (CL) is an important component of the inner mitochondrial membrane where it constitutes about 20% of the total lipid composition. It is essential for the optimal function of numerous enzymes that are involved in mitochondrial energy metabolism (Wikipedia). Cardiolipin biosynthesis occurs mainly in the mitochondria, but there also exists an alternative synthesis route for CDP-diacylglycerol that takes place in the endoplasmic reticulum. This second route may supplement this pathway. All membrane-localized enzymes are coloured dark green in the image. First, dihydroxyacetone phosphate (or glycerone phosphate) from glycolysis is used by the cytosolic enzyme glycerol-3-phosphate dehydrogenase [NAD(+)] to synthesize sn-glycerol 3-phosphate. Second, the mitochondrial outer membrane enzyme glycerol-3-phosphate acyltransferase esterifies an acyl-group to the sn-1 position of sn-glycerol 3-phosphate to form 1-acyl-sn-glycerol 3-phosphate (lysophosphatidic acid or LPA). Third, the enzyme 1-acyl-sn-glycerol-3-phosphate acyltransferase converts LPA into phosphatidic acid (PA or 1,2-diacyl-sn-glycerol 3-phosphate) by esterifying an acyl-group to the sn-2 position of the glycerol backbone. PA is then transferred to the inner mitochondrial membrane to continue cardiolipin synthesis. Fourth, magnesium-dependent phosphatidate cytidylyltransferase catalyzes the conversion of PA into CDP-diacylglycerol. Fifth, CDP-diacylglycerol--glycerol-3-phosphate 3-phosphatidyltransferase synthesizes phosphatidylglycerophosphate (PGP). Sixth, phosphatidylglycerophosphatase and protein-tyrosine phosphatase dephosphorylates PGP to form phosphatidylglycerol (PG). Last, cardiolipin synthase catalyzes the synthesis of cardiolipin by transferring a phosphatidyl group from a second CDP-diacylglycerol to PG. It requires a divalent metal cation cofactor.

References:
PMID 15057822, PMID 22673903, PMID 15489334, PMID 15632090